EMBL GEMs Leuconostoc pseudomesenteroides PS12: Exchange and demand reactions
Organism: Leuconostoc pseudomesenteroides PS12
137 reactions.

Boundary reactions, extracellular space, both ways: (S)-Propane-1,2-diol; D-Glucose; H2O; H+; 2 Hydroxymethyl phenol; 2-Phosphoglycolate; D-Glycerate 2-phosphate; 3,4-Dihydroxybenzoate; L-Leucine; 3-Oxoadipate; L-alanine-D-glutamate-meso-2,6-diaminoheptanedioate; 3-Phospho-D-glycerate; 4-Aminobenzoate; L-Alanine; Chloride; L-alanine-D-glutamate-meso-2,6-diaminoheptanedioate-D-alanine; Dextrin; L-Arabinose; L Arabinitol; 4-Aminobutanoate; Acetaldehyde; N-Acetyl-D-glucosamine; Choline; N-Acetylneuraminate; Phosphate; Riboflavin; Ammonium; Adenine; 2-Oxoglutarate; L-Malate; D-Alanyl-D-alanine; L-Cysteine; D-Alanine; L-Glutamine; Glycine; L-Serine; L-Threonine; L-Arginine; Cys-Gly; Maltose; N-Acetyl-D-glucosamine(anhydrous)N-Acetylmuramic acid; D Arabinose; Fe3+; Arbutin; L-Lysine; Ornithine; L-Ascorbate; Potassium; L-Proline; Beta-Alanine; Cellobiose; Butyrate (n-C4:0); Benzoate; Calcium; Citrate; Magnesium; Mn2+; Co2+; Zinc; Succinate; Cold adapted KDO(2)-lipid (A); CO2; Coenzyme A; Cytosine; Cu2+; O2; L-Glutamate; Cytidine; Diacetyl; 2-Dehydro-3-deoxy-D-gluconate; Dihydroxyacetone; Deoxyribose; D-Serine; Ethanolamine; Fe2+; Folate; D-Glucosamine; Reduced glutathione; D-Gluconate; D Gluconate; Glycerol 3-phosphate; D-Glyceraldehyde; Glycine betaine; Glycerol; Oxidized glutathione; Hydrogen peroxide; Guanine; Hydrogen sulfide; 3-hydroxycinnamic acid; L-Histidine; 4-Hydroxyphenylacetate; Hydroquinone; Hypoxanthine; L-Isoleucine; Myo-Inositol; KDO(2)-lipid IV(A); Lactose; Maltoheptaose; Two linked disacharide pentapeptide murein units (uncrosslinked, middle of chain); Two disacharide linked murein units, pentapeptide crosslinked tetrapeptide (A2pm->D-ala) (middle of chain); Two disacharide linked murein units, pentapeptide corsslinked tripeptide (A2pm->A2pm) (middle of chain); Three linked disacharide pentapeptide murein units (uncrosslinked, middle of chain); Three disacharide linked murein units (pentapeptide crosslinked tetrapeptide (A2pm->D-ala) tetrapeptide corsslinked tetrapeptide (A2pm->D-ala)) (middle of chain); Two disacharide linked murein units, tetrapeptide corsslinked tetrapeptide (A2pm->D-ala) (middle of chain); Three disacharide linked murein units (tetrapeptide crosslinked tetrapeptide (A2pm->D-ala) & tetrapeptide corsslinked tetrapeptide (A2pm->D-ala)) (middle of chain); Two linked disacharide pentapeptide and tetrapeptide murein units (uncrosslinked, middle of chain); Two linked disacharide tetrapeptide murein units (uncrosslinked, middle of chain); Two linked disacharide tetrapeptide and tripeptide murein units (uncrosslinked, middle of chain); Two linked disacharide pentapeptide and tripeptide murein units (uncrosslinked, middle of chain); Melibiose; L-Methionine; Undecaprenyl-diphospho-N-acetylmuramoyl-(N-acetylglucosamine)-L-ala-D-glu-meso-2,6-diaminopimeloyl-D-ala-D-ala; Undecaprenyl diphosphate; Nicotinate; NMN; Uridine; Phthiocerol dimycocerosate A (Mtb); Phosphoenolpyruvate; (R)-Pantothenate; Putrescine; Pyruvate; Urate; L-Tryptophan; L-Valine; Raffinose; Spermidine; Urea; Salicin; D-Sorbitol; Sucrose; Thiamin; Thymidine; Undecaprenyl phosphate; Uracil; Xanthine; D-Xylose.

Boundary reactions, cytosol, leaves the system: 4-hydroxy-5-methyl-3(2H)-furanone.